dTDP-L-rhamnose biosynthesis in an organism or community that the file does not name
Subsystem of Generated from BioCyc Pathway/Genome Database (SystemsBioinformatics/pub-data), a genome-scale metabolic model of an organism or community that the file does not name. It holds 3 reactions and 3 genes.
The model file names no subsystems; reactions are grouped by the subsystem or pathway that their identifiers have in BiGG, VMH, KEGG or MetaCyc, so a group may be only a fragment of its pathway.

1. dTDPglucose 4,6-hydro-lyase (DTDPGLUCDEHYDRAT-RXN), EC 4.2.1.46
   dTDP-alpha-D-glucose ⇌ H2O + dTDP-4-dehydro-6-deoxy-alpha-D-glucopyranose  (CCO-CYTOSOL)
   Genes: BP0109

2. dTDP-4-dehydro-6-deoxy-D-glucose 3,5-epimerase (DTDPDEHYDRHAMEPIM-RXN), EC 5.1.3.13
   dTDP-4-dehydro-6-deoxy-alpha-D-glucopyranose ⇌ dTDP-4-dehydro-beta-L-rhamnose  (CCO-CYTOSOL)
   Genes: BP0107

3. dTDP-6-deoxy-L-mannose:NADP+ 4-oxidoreductase (DTDPDEHYRHAMREDUCT-RXN), EC 1.1.1.133
   dTDP-beta-L-rhamnose + NADP+ ⇌ dTDP-4-dehydro-beta-L-rhamnose + NADPH + H+  (CCO-CYTOSOL)
   Genes: BP0108

Genes: BP0109, BP0108, BP0107